AGORA2 Klebsiella pneumoniae subsp pneumoniae KPNIH2: Miscellaneous
Organism: Klebsiella pneumoniae subsp pneumoniae KPNIH2
18 reactions and 43 genes.
Reactions are grouped by the subsystem they have in other AGORA2 strains.

1. ADP:alpha-D-aldose-1-phosphate adenylyltransferase (AAPAT)
   ADP + beta-L-Aldose 1-phosphate <=> ADP-aldose + phosphate  (cytoplasm)
   Genes: WP_002915159.1

2. Amide hydrolase (AMDH)
   Amide + H2O <=> R total + Ammonium  (cytoplasm)
   Genes: WP_002883011.1 or KPNIH2_RS15675 or KPNIH2_RS09465

3. cyclic 2,3-diphosphoglycerate synthase (CSDPGS)
   2,3-bisphosphonato-D-glycerate(5-) + ATP + H+ <=> ADP + Cyclic 2,3-bisphospho-D-glycerate + phosphate  (cytoplasm)
   Genes: WP_002915113.1 or KPNIH2_RS13855

4. D-Glyceraldehyde 3-phosphate phosphatase (GLYALDPP)
   L-arginine + Glyceraldehyde 3-phosphate <=> H+ + L-N2-(2-Carboxyethyl)arginine + phosphate  (cytoplasm)
   Genes: KPNIH2_RS23650 or WP_002918382.1

5. Carboxylic Acid Dissociation (H2CO3D), EC 4.2.1.1
   CO2 + H2O <=> H+ + Bicarbonate  (cytoplasm)
   Genes: WP_004152196.1 or KPNIH2_RS08400 or KPNIH2_RS06900 or WP_002907811.1 or KPNIH2_RS04990 or WP_004152949.1 or WP_002888821.1
   MetaNetX MNXR2856

6. Peptidylproline Cis-Trans-Isomerase (HMR_9492), EC 5.2.1.8
   Peptidylproline-(Omega=0) <=> Peptidylproline-(Omega=180)  (cytoplasm)
   Genes: WP_002891856.1 or WP_002920140.1
   Rhea 16240; KEGG R04273

7. Aminoacyl-tRNA Aminoacylhydrolase (HMR_9522), EC 3.1.1.29
   N-Substituted-Aminoacyl-tRNA + H2O => N-Substituted-Amino-Acid + tRNA  (cytoplasm)
   Genes: KPNIH2_RS05750
   Rhea 54451; KEGG R04238

8. Peptide-L-Aspartate, 2-Oxoglutarate:Oxygen Oxidoreductase (3-Hydroxylating) (HMR_9532), EC 1.14.11.16
   Peptide-L-Aspartate + 2-Oxoglutarate + O2 => Peptide-3-Hydroxy-L-Aspartate + CO2 + Succinate  (cytoplasm)
   Genes: WP_004188912.1
   Rhea 11511; KEGG R04073

9. GTP:5-Hydroxy-L-Lysine O-Phosphotransferase (HMR_9801), EC 2.7.1.81
   GTP + erythro-5-hydroxy-L-lysinium(1+) <=> 5-phosphonooxy-L-lysine + GDP  (cytoplasm)
   Genes: WP_002913833.1
   Rhea 19052; KEGG R03378

10. 2-Oxo-acid carboxy-lyase (OACL)
   2-Oxocarboxylate + H+ <=> Aldehyde + CO2  (cytoplasm)
   Genes: KPNIH2_RS26660

11. primary_alcohol:NAD+ oxidoreductase (POHNADOR)
   Primary alcohol + NAD+ <=> Aldehyde + H+ + NADH  (cytoplasm)
   Genes: KPNIH2_RS16720 or WP_004151585.1 or WP_002886990.1 or WP_002901714.1 or KPNIH2_RS19045 or KPNIH2_RS15120 or WP_002901258.1 or KPNIH2_RS13460 or WP_004151164.1 or WP_004151427.1 or KPNIH2_RS17380 or KPNIH2_RS04980 or KPNIH2_RS0129045 or WP_002904422.1

12. alcohol:NAD+ oxidoreductase (OHNADOR)
   2-Hydroxymethylnaphthalene + NAD+ <=> 2-Naphthaldehyde + H+ + NADH  (cytoplasm)
   Genes: KPNIH2_RS0129045 or WP_002904422.1 or WP_004151164.1 or KPNIH2_RS13460 or WP_004151427.1 or KPNIH2_RS17380 or KPNIH2_RS04980 or KPNIH2_RS19045 or WP_002901258.1 or KPNIH2_RS15120 or WP_004151585.1 or KPNIH2_RS16720 or WP_002886990.1 or WP_002901714.1

13. alcohol:NAD+ oxidoreductase (OHOR)
   1-Hydroxymethylnaphthalene + NAD+ <=> 1-Naphthaldehyde + H+ + NADH  (cytoplasm)
   Genes: KPNIH2_RS13460 or WP_004151164.1 or KPNIH2_RS04980 or WP_004151427.1 or KPNIH2_RS17380 or KPNIH2_RS0129045 or WP_002904422.1 or WP_004151585.1 or KPNIH2_RS16720 or WP_002901714.1 or WP_002886990.1 or KPNIH2_RS19045 or KPNIH2_RS15120 or WP_002901258.1

14. Orthophosphoric-monoester phosphohydrolase (alkaline optimum) (OPMEPH)
   H2O + Phosphate monoester <=> H+ + alcohol + phosphate  (cytoplasm)
   Genes: WP_002895889.1 or WP_004151530.1

15. NAD+:peptide-diphthamide N-(ADP-D-ribosyl)transferase (PDT)
   NAD+ + Peptide diphthamide <=> H+ + Nicotinamide + Peptide N-(ADP-D-ribosyl)diphthamide  (cytoplasm)
   Genes: KPNIH2_RS07630 or WP_002887787.1

16. [Acetyl-CoA carboxylase] phosphate phosphohydrolase (PPH)
   [Acetyl-CoA carboxylase] phosphate + H2O <=> [Acetyl-CoA carboxylase] + H+ + phosphate  (cytoplasm)
   Genes: WP_004152837.1

17. Peroxidase (Multiple Substrates) (PRDX), EC 1.11.1.21, 1.11.1.6, 1.11.1.7
   Hydrogen peroxide + methanol => formaldehyde + 2 H2O  (cytoplasm)
   Genes: KPNIH2_RS08745 or KPNIH2_RS09335 or WP_002898921.1 or KPNIH2_RS09335
   Rhea 30694; KEGG R00602; MetaNetX MNXR103159

18. Secondary_alcohol:NAD+ oxidoreductase (SOHOR)
   Secondary alcohol + NAD+ <=> H+ + Ketone + NADH  (cytoplasm)
   Genes: KPNIH2_RS15120 or WP_002901258.1 or KPNIH2_RS19045 or WP_002886990.1 or WP_002901714.1 or WP_004151585.1 or KPNIH2_RS16720 or WP_002904422.1 or KPNIH2_RS0129045 or KPNIH2_RS04980 or WP_004151427.1 or KPNIH2_RS17380 or KPNIH2_RS13460 or WP_004151164.1